One subsystem of AGORA2 Escherichia coli O104 H4 str 11 02281, a genome-scale metabolic model of Escherichia coli O104 H4 str 11 02281, version 2.01: 8 reactions and 19 genes.

- 4-Aminobutanal + H2O + NAD+ -> 4-Aminobutanoate + 2 H+ + NADH in the cytosol. Aminobutyraldehyde Dehydrogenase (EC 1.2.1.-, 1.2.1.19, 1.2.1.3), encoded by (WP_001075711.1 or WP_000153502.1 or WP_000183978.1 or WP_000115944.1) or BAE61_RS10785 or (WP_001289162.1 or WP_000799956.1 or BAE61_RS07175) or BAE61_RS10640.
- 4-Aminobutanal + H2O + NADP+ <-> 4-Aminobutanoate + 2 H+ + NADPH in the cytosol. 4-Aminobutyraldehyde:nad[c]+ oxidoreductase (EC 1.2.1.3), encoded by WP_000183978.1 or WP_000115944.1 or WP_000153502.1 or WP_001075711.1.
- L-aspartate + H+ -> beta-alanine + CO2 in the cytosol. Aspartate 1-Decarboxylase (EC 4.1.1.11, 4.1.1.15), encoded by 1240772.3.3462.peg.
- Anserine + H2O <-> 3-Methylhistidine + beta-alanine in the cytosol. beta-Alanyl-N(pai)-methyl-L-histidine hydrolase, encoded by WP_000444561.1.
- beta-Alanopine + H2O + NAD+ <-> beta-alanine + H+ + NADH + Pyruvate in the cytosol. N-(D-1-carboxyethyl)-beta-alanine:NAD+ oxidoreductase(beta-alanine-forming), encoded by WP_000624375.1 or BAE61_RS08590 or BAE61_RS16860.
- H2O + N-Acetyl-beta-alanine <-> Acetate + beta-alanine in the cytosol. N-Acetyl-beta-alanine amidohydrolase, encoded by WP_000271147.1 or BAE61_RS20025 or WP_001307408.1.
- beta-Alanyl-CoA <-> H+ + Ammonium + acryloyl-CoA(4-) in the cytosol. beta-Alanyl-CoA cmmonia-lyase, encoded by BAE61_RS13770 or WP_001230081.1.
- beta-Aminopropion aldehyde + H2O + NAD+ -> beta-alanine + 2 H+ + NADH in the cytosol. Beta-Aminopropion Aldehyde:NAD+ Oxidoreductase, encoded by (WP_000153502.1 or WP_001075711.1 or WP_000183978.1 or WP_000115944.1) or BAE61_RS10640.

Genes: WP_001075711.1, WP_000153502.1, WP_000183978.1, WP_000115944.1, BAE61_RS10785, WP_001289162.1, WP_000799956.1, BAE61_RS07175, BAE61_RS10640, 1240772.3.3462.peg, BAE61_RS13770, WP_001230081.1, WP_000444561.1, WP_000624375.1, BAE61_RS08590, BAE61_RS16860, WP_000271147.1, BAE61_RS20025, WP_001307408.1

Subsystem: Beta-alanine metabolism